Inositol phosphate metabolism in Emticicia oligotrophica (strain DSM 17448 / GPTSA100-15)
Subsystem of Path2Models BMID000000142553, a genome-scale metabolic model of Emticicia oligotrophica (strain DSM 17448 / GPTSA100-15). It holds 7 reactions and 5 genes.
The model assigns no subsystems; reactions are grouped by the KEGG pathway of their KEGG reaction, so a group may be only a fragment of its pathway. Arrows are two-way because the pipeline did not curate directions.

1. D-glyceraldehyde-3-phosphate aldose-ketose-isomerase, EC 5.3.1.1
   glycerone phosphate <-> D-glyceraldehyde 3-phosphate  (intracellular)
   Genes: Emtol_1458
   KEGG R01015

2. myo-Inositol:oxygen oxidoreductase, EC 1.13.99.1
   H(+) + H2O + D-glucopyranuronate <-> myo-inositol + dioxygen  (intracellular)
   Genes: Emtol_1296
   KEGG R01184

3. 1D-myo-Inositol 3-phosphate phosphohydrolase, EC 3.1.3.25
   H2O + 1D-myo-inositol 3-phosphate(2-) <-> myo-inositol + phosphate  (intracellular)
   Genes: Emtol_0439
   KEGG R01187

4. 1D-myo-Inositol 4-phosphate phosphohydrolase, EC 3.1.3.25
   H2O + 1D-myo-inositol 4-phosphate(2-) <-> myo-inositol + phosphate  (intracellular)
   Genes: Emtol_0439
   KEGG R01186

5. 1D-myo-Inositol 1-phosphate phosphohydrolase, EC 3.1.3.25
   H2O + 1D-myo-inositol 1-phosphate(2-) <-> myo-inositol + phosphate  (intracellular)
   Genes: Emtol_0439
   KEGG R01185

6. 1-Phosphatidyl-D-myo-inositol inositolphosphohydrolase, EC 3.1.4.3, 4.6.1.13
   H2O + a 1-phosphatidyl-1D-myo-inositol <-> 1,2-diacyl-sn-glycerol + 1D-myo-inositol 1-phosphate(2-)  (intracellular)
   Genes: Emtol_0383
   KEGG R03332

7. 2,4,6/3,5-Pentahydroxycyclohexanone hydro-lyase, EC 4.2.1.44
   H(+) + 3D-3,5/4-trihydroxycyclohexane-1,2-dione + H2O <-> 2,4,6/3,5-pentahydroxycyclohexanone  (intracellular)
   Genes: Emtol_2124
   KEGG R02782

Genes: Emtol_1458, Emtol_1296, Emtol_0439, Emtol_0383, Emtol_2124